One subsystem of Lactobacillus sp. UMNPBX15 (Tjmoutinho/Lactobacillus), a genome-scale metabolic model of Lactobacillus sp. UMNPBX15: 7 reactions and 8 genes.
The model file names no subsystems; reactions are grouped by the subsystem or pathway that their identifiers have in BiGG, VMH, KEGG or MetaCyc, so a group may be only a fragment of its pathway.

1. D-xylose aldose-ketose-isomerase, EC 5.3.1.5
   Xylose <-> D-Lyxulose  (cytosol)
   Genes: 2042032_._3_._peg_._476

2. UTP:alpha-D-glucose-1-phosphate uridylyltransferase, EC 2.7.7.9
   UTP + Glucose-1-phosphate <-> PPi + UDP-glucose  (cytosol)
   Genes: 2042032_._3_._peg_._605

3. rxn05122, EC 3.2.1.67
   H2O + Digalacturonate <-> 2 D-Galacturonate  (cytosol)
   Genes: 2042032_._3_._peg_._1163

4. L-ribulose-5-phosphate 3-epimerase, EC 5.-.-.-, 5.1.3.1, 5.1.3.22
   L-ribulose-5-phosphate <-> L-Xylulose 5-phosphate  (cytosol)
   Genes: 2042032_._3_._peg_._947

5. L-Arabitol:NADP+ 1-oxidoreductase, EC 1.1.1.21
   NADP + L-Lyxitol <-> NADPH + H+ + L-Arabinose  (cytosol)
   Genes: 2042032_._3_._peg_._1348 or 2042032_._3_._peg_._635

6. L-Arabinose aldose-ketose-isomerase, EC 5.3.1.4
   L-Arabinose <-> L-Ribulose  (cytosol)
   Genes: 2042032_._3_._peg_._482

7. L-xylulose 1-phosphate glycolaldehyde-lyase (glycerone-phosphate-forming), EC 4.1.2.19
   L-Xylulose 1-phosphate <-> Glycerone-phosphate + Glycolaldehyde  (cytosol)
   Genes: 2042032_._3_._peg_._428

Subsystem: Pentose and glucuronate interconversions